A KEGG organism pathway
Organism: Burkholderia sp. MS389 (Prokaryotes > Bacteria > Betaproteobacteria > Burkholderia)
Projected from a reference pathway through KEGG orthologs, so not all of it need apply to this organism.
Only part of this genome's gene assignments is listed here.

Reaction sequence 1 (genes listed for only part of it)
1) Toluene => Benzyl alcohol. Reaction R02550.
2) Benzyl alcohol => Benzaldehyde. Benzyl alcohol + NAD+ <=> Benzaldehyde + NADH + H+ (R01763, EC 1.1.1.90). Catalysed by aryl-alcohol dehydrogenase: GJG85_33495.
3) Benzaldehyde => Benzoate. Benzaldehyde + NAD+ + H2O <=> Benzoate + NADH + H+ (R01419, EC 1.2.1.28). Catalysed by benzaldehyde dehydrogenase (NAD): GJG85_13730, GJG85_33490.

Further reactions
* 3-Hydroxybenzaldehyde => 3-Hydroxybenzoate. 3-Hydroxybenzaldehyde + NAD+ + H2O <=> 3-Hydroxybenzoate + NADH + H+ (R07667, EC 1.2.1.28). Catalysed by benzaldehyde dehydrogenase (NAD): GJG85_13730, GJG85_33490.
* 4-Hydroxybenzaldehyde => 4-Hydroxybenzoate. 4-Hydroxybenzaldehyde + NAD+ + H2O <=> 4-Hydroxybenzoate + NADH + H+ (R01293, EC 1.2.1.28). Catalysed by benzaldehyde dehydrogenase (NAD): GJG85_13730, GJG85_33490.
* 4-Methylcatechol => 3-Methyl-cis,cis-hexadienedioate. 4-Methylcatechol + Oxygen <=> 3-Methyl-cis,cis-hexadienedioate (R05299, EC 1.13.11.1). Catalysed by catechol 1,2-dioxygenase: catA (GJG85_28250), catA (GJG85_33455).
* 3-Methyl-cis,cis-hexadienedioate => 4-Methylmuconolactone. 4-Methylmuconolactone <=> 3-Methyl-cis,cis-hexadienedioate (R05300, EC 5.5.1.1). Catalysed by muconate cycloisomerase: GJG85_28255, GJG85_33460.
* 3-Methyl-cis,cis-hexadienedioate <=> 3-Methylmuconolactone (R09229, EC 5.5.1.1). Catalysed by muconate cycloisomerase: GJG85_28255, GJG85_33460.
* 3-Chloro-2-methyldienelactone => 3-Chloro-2-methylmaleylacetate. 3-Chloro-2-methyldienelactone + H2O <=> 3-Chloro-2-methylmaleylacetate (R09220, EC 3.1.1.45). Catalysed by carboxymethylenebutenolidase: GJG85_28775.
* 2-Chloro-5-methyl-cis-dienelactone => 2-Chloro-5-methylmaleylacetate. 2-Chloro-5-methyl-cis-dienelactone + H2O <=> 2-Chloro-5-methylmaleylacetate (R09222, EC 3.1.1.45). Catalysed by carboxymethylenebutenolidase: GJG85_28775.

Name of this pathway: Toluene degradation - Burkholderia sp. MS389
KEGG pathway burm00623
Class: Metabolism > Xenobiotics biodegradation and metabolism
